model_modified (SysBioChalmers/EnzymeConstrained_humanModels): Exchange/demand reactions (part 1 of 2)
Organism: Homo sapiens
1909 reactions and 22 genes.

reaction | equation | compartment | EC | gene rule | PMID
r1092: Albumin Protein Assembly | 63 alanine + 27 arginine + 17 asparagine + 36 aspartate + 2436 ATP + 35 cysteine + 62 glutamate + 20 glutamine + 13 glycine + 2436 H2O + 16 histidine + 9 isoleucine + 64 leucine + 60 lysine + 7 methionine + 35 phenylalanine + 24 proline + 28 serine + 29 threonine + 2 tryptophan + 19 tyrosine + 43 valine => 1827 ADP + albumin + 609 AMP + 1827 Pi + 609 PPi | cytosol | - | ALB | 10049700, 10574970, 11389679, 11557028, 11564694, 12824232, 12930836, 14574404, 16288981, 911815
r1093: Serpin Peptidase Inhibitor, Clade A (Alpha-1 Antiproteinase, Antitrypsin), Member 3 Protein Assembly | 34 alanine + 16 arginine + 19 asparagine + 25 aspartate + 1692 ATP + 3 cysteine + 29 glutamate + 17 glutamine + 16 glycine + 1692 H2O + 9 histidine + 20 isoleucine + 59 leucine + 26 lysine + 14 methionine + 25 phenylalanine + 16 proline + 30 serine + 29 threonine + 3 tryptophan + 9 tyrosine + 24 valine => 1269 ADP + 423 AMP + antichymotrypsin + 1269 Pi + 423 PPi | cytosol | - | SERPINA3 | 10049700, 10574970, 11389679, 11557028, 11564694, 12824232, 12930836, 14574404, 16288981, 911815
r1094: Serpin Peptidase Inhibitor, Clade A (Alpha-1 Antiproteinase, Antitrypsin), Member 1 Protein Assembly | 26 alanine + 7 arginine + 19 asparagine + 24 aspartate + 1672 ATP + 3 cysteine + 32 glutamate + 18 glutamine + 24 glycine + 1672 H2O + 13 histidine + 20 isoleucine + 51 leucine + 34 lysine + 10 methionine + 27 phenylalanine + 19 proline + 25 serine + 30 threonine + 3 tryptophan + 6 tyrosine + 27 valine => 1254 ADP + 418 AMP + antitrypsin + 1254 Pi + 418 PPi | cytosol | - | SERPINA1 or ENSG00000277377 | 10049700, 10574970, 11389679, 11557028, 11564694, 12824232, 12930836, 14574404, 16288981, 911815
r1095: Apolipoprotein B Protein Assembly | 275 alanine + 150 arginine + 247 asparagine + 233 aspartate + 18244 ATP + 25 cysteine + 298 glutamate + 230 glutamine + 207 glycine + 18244 H2O + 115 histidine + 285 isoleucine + 533 leucine + 357 lysine + 79 methionine + 224 phenylalanine + 171 proline + 392 serine + 300 threonine + 37 tryptophan + 151 tyrosine + 252 valine => 13683 ADP + 4561 AMP + apoB100 + 13683 Pi + 4561 PPi | cytosol | - | APOB | 10049700, 10574970, 11389679, 11557028, 11564694, 12824232, 12930836, 14574404, 16288981, 911815
r1096: NADH Dehydrogenase (Ubiquinone) 1, AlphaBeta Subcomplex, 1 Protein Assembly | 11 alanine + 9 arginine + asparagine + 8 aspartate + 496 ATP + 2 cysteine + 5 glutamate + 7 glutamine + 6 glycine + 496 H2O + histidine + 4 isoleucine + 20 leucine + 4 lysine + 5 methionine + 3 phenylalanine + 9 proline + 8 serine + 6 threonine + 4 tyrosine + 11 valine => 372 ADP + 124 AMP + apo-[ACP] + 372 Pi + 124 PPi | cytosol | - | NDUFAB1 | 10049700, 10574970, 11389679, 11557028, 11564694, 12824232, 12930836, 14574404, 16288981, 911815
r1097: Acp Protein Assembly | 3 alanine + arginine + asparagine + 13 aspartate + 348 ATP + cysteine + 9 glutamate + 3 glutamine + 3 glycine + 348 H2O + histidine + 8 isoleucine + 10 leucine + 7 lysine + 5 methionine + 3 phenylalanine + 5 proline + 3 serine + threonine + 4 tyrosine + 6 valine => 261 ADP + 87 AMP + mitoApo-[ACP] + 261 Pi + 87 PPi | mitochondria | - | NDUFAB1 | 10049700, 10574970, 11389679, 11557028, 11564694, 12824232, 12930836, 14574404, 16288981, 911815
r1098: Apo-Cib Protein Assembly | 5 alanine + 4 arginine + asparagine + 4 aspartate + 332 ATP + 8 glutamate + 3 glutamine + 3 glycine + 332 H2O + 4 isoleucine + 12 leucine + 9 lysine + 2 methionine + 4 phenylalanine + 4 proline + 9 serine + 3 threonine + tryptophan + 7 valine => 249 ADP + 83 AMP + apoC1 + 249 Pi + 83 PPi | cytosol | - | APOC1 | 10049700, 10574970, 11389679, 11557028, 11564694, 12824232, 12930836, 14574404, 16288981, 911815
r1099: Apo-Cii Protein Assembly | 7 alanine + 2 arginine + asparagine + 4 aspartate + 404 ATP + 8 glutamate + 8 glutamine + 5 glycine + 404 H2O + isoleucine + 15 leucine + 6 lysine + 3 methionine + 4 phenylalanine + 5 proline + 9 serine + 10 threonine + tryptophan + 5 tyrosine + 7 valine => 303 ADP + 101 AMP + apoC2 + 303 Pi + 101 PPi | cytosol | - | APOC2 | 10049700, 10574970, 11389679, 11557028, 11564694, 12824232, 12930836, 14574404, 16288981, 911815
r1100: Apo-Ciii Protein Assembly | 15 alanine + 4 arginine + 7 aspartate + 396 ATP + 5 glutamate + 6 glutamine + 3 glycine + 396 H2O + histidine + 11 leucine + 6 lysine + 3 methionine + 4 phenylalanine + 3 proline + 12 serine + 5 threonine + 3 tryptophan + 2 tyrosine + 9 valine => 297 ADP + 99 AMP + apoC3 + 297 Pi + 99 PPi | cytosol | - | APOC3 | 10049700, 10574970, 11389679, 11557028, 11564694, 12824232, 12930836, 14574404, 16288981, 911815
r1101: Fibrinogen Alpha Chain Protein Assembly | 134 alanine + 134 arginine + 138 asparagine + 176 aspartate + 10696 ATP + 48 cysteine + 186 glutamate + 110 glutamine + 262 glycine + 10696 H2O + 62 histidine + 104 isoleucine + 166 leucine + 154 lysine + 48 methionine + 98 phenylalanine + 114 proline + 278 serine + 182 threonine + 60 tryptophan + 98 tyrosine + 122 valine => 8022 ADP + 2674 AMP + fibrinogen + 8022 Pi + 2674 PPi | cytosol | - | FGA | 10049700, 10574970, 11389679, 11557028, 11564694, 12824232, 12930836, 14574404, 16288981, 911815
r1102: Haptoglobin Protein Assembly | 30 alanine + 9 arginine + 21 asparagine + 25 aspartate + 1624 ATP + 12 cysteine + 25 glutamate + 17 glutamine + 31 glycine + 1624 H2O + 13 histidine + 18 isoleucine + 31 leucine + 35 lysine + 5 methionine + 8 phenylalanine + 21 proline + 18 serine + 22 threonine + 8 tryptophan + 21 tyrosine + 36 valine => 1218 ADP + 406 AMP + haptoglobin + 1218 Pi + 406 PPi | cytosol | - | - | 10049700, 10574970, 11389679, 11557028, 11564694, 12824232, 12930836, 14574404, 16288981, 911815
r1103: Plasminogen Protein Assembly | 37 alanine + 42 arginine + 40 asparagine + 36 aspartate + 3240 ATP + 48 cysteine + 56 glutamate + 31 glutamine + 62 glycine + 3240 H2O + 24 histidine + 22 isoleucine + 48 leucine + 49 lysine + 11 methionine + 21 phenylalanine + 69 proline + 56 serine + 61 threonine + 19 tryptophan + 30 tyrosine + 48 valine => 2430 ADP + 810 AMP + 2430 Pi + plasminogen + 810 PPi | cytosol | - | PLG | 10049700, 10574970, 11389679, 11557028, 11564694, 12824232, 12930836, 14574404, 16288981, 911815
r1104: Prothrombin Protein Assembly | 42 alanine + 44 arginine + 25 asparagine + 35 aspartate + 2488 ATP + 26 cysteine + 51 glutamate + 26 glutamine + 49 glycine + 2488 H2O + 13 histidine + 22 isoleucine + 51 leucine + 29 lysine + 9 methionine + 21 phenylalanine + 33 proline + 38 serine + 36 threonine + 14 tryptophan + 21 tyrosine + 37 valine => 1866 ADP + 622 AMP + 1866 Pi + 622 PPi + prothrombin | cytosol | - | F2 | 10049700, 10574970, 11389679, 11557028, 11564694, 12824232, 12930836, 14574404, 16288981, 911815
r1105: T9 Protein Assembly | 61 alanine + 27 arginine + 34 asparagine + 45 aspartate + 2792 ATP + 40 cysteine + 42 glutamate + 17 glutamine + 52 glycine + 2792 H2O + 19 histidine + 15 isoleucine + 65 leucine + 58 lysine + 10 methionine + 28 phenylalanine + 32 proline + 41 serine + 30 threonine + 8 tryptophan + 26 tyrosine + 48 valine => m00186c + 2094 ADP + 698 AMP + 2094 Pi + 698 PPi | cytosol | - | TFRC | 10049700, 10574970, 11389679, 11557028, 11564694, 12824232, 12930836, 14574404, 16288981, 911815
r1112: Apo-E Protein Assembly | 39 alanine + 34 arginine + asparagine + 11 aspartate + 1268 ATP + 2 cysteine + 40 glutamate + 32 glutamine + 18 glycine + 1268 H2O + 2 histidine + 2 isoleucine + 41 leucine + 13 lysine + 8 methionine + 4 phenylalanine + 8 proline + 14 serine + 12 threonine + 8 tryptophan + 4 tyrosine + 24 valine => 951 ADP + 317 AMP + apoE + 951 Pi + 317 PPi | cytosol | 4.1.3.6 | APOE | 11741334
r1113: Apo-Ai Protein Assembly | 23 alanine + 17 arginine + 5 asparagine + 16 aspartate + 1068 ATP + 30 glutamate + 19 glutamine + 11 glycine + 1068 H2O + 6 histidine + 41 leucine + 22 lysine + 4 methionine + 8 phenylalanine + 10 proline + 16 serine + 12 threonine + 5 tryptophan + 7 tyrosine + 15 valine => 801 ADP + 267 AMP + apoA1 + 801 Pi + 267 PPi | cytosol | 4.1.3.6 | APOA1 | 11741334
r1293: Adf Protein Assembly | 8 alanine + 3 asparagine + 7 aspartate + 420 ATP + 5 cysteine + 10 glutamate + 5 glutamine + 5 glycine + 420 H2O + histidine + 4 isoleucine + 6 leucine + 12 lysine + 3 methionine + 9 phenylalanine + 3 proline + 7 serine + 4 threonine + tryptophan + tyrosine + 11 valine => 315 ADP + 105 AMP + 315 Pi + 105 PPi + thioredoxin | cytosol | 3.1.1.13 | TXN | 14702039, 15164053, 16097034, 1874447, 1998498, 2176490, 2785919, 3170595
r1294: Mtrx Protein Assembly | 11 alanine + 9 arginine + 4 asparagine + 12 aspartate + 664 ATP + 3 cysteine + 6 glutamate + 10 glutamine + 10 glycine + 664 H2O + 3 histidine + 9 isoleucine + 15 leucine + 11 lysine + 4 methionine + 6 phenylalanine + 12 proline + 8 serine + 12 threonine + 2 tryptophan + 2 tyrosine + 17 valine => 498 ADP + 166 AMP + 498 Pi + 166 PPi + thioredoxin | cytosol | 3.1.1.13 | TXN2 | 10591208, 12032145, 12080052, 15461802, 15489334, 16195549
r1402: Glycogenin Protein Assembly | 22 alanine + 12 arginine + 12 asparagine + 26 aspartate + 1400 ATP + 6 cysteine + 15 glutamate + 14 glutamine + 18 glycine + 1400 H2O + 9 histidine + 12 isoleucine + 39 leucine + 18 lysine + 8 methionine + 20 phenylalanine + 15 proline + 31 serine + 25 threonine + 7 tryptophan + 13 tyrosine + 28 valine => 1050 ADP + 350 AMP + glycogenin + 1050 Pi + 350 PPi | cytosol | - | GYG2 or GYG1 | 10395894, 10721716, 15489334, 8602861, 8661012
MI1Pt: Transport of Myo-Inositol 1-Phosphate, Proton Symport | H+ [extracellular] + inositol-1-phosphate [extracellular] <=> H+ [cytosol] + inositol-1-phosphate [cytosol] | several | - | - | 8145081
ACER12r: Alkaline Ceramidase 1 (Acer1) Or Alkaline Ceramidase 3 (Acer3) | H2O + dihydroceramide pool => sphinganine + R Total | endoplasmic reticulum | - | ACER3 or ACER1 | -
ACER21g: Alkaline Ceramidase 2 (Acer2) Or Alkaline Ceramidase 3 (Acer3) | ceramide pool + H2O => sphingosine + R Total | Golgi apparatus | - | ACER3 or ACER2 | -
Boundary reactions, extracellular, both ways: benzo[a]pyrene; naphthalene; aflatoxin B1; trichloroethene; bromobenzene; 7,12-dimethylbenz[a]anthracene; 4-(n-nitrosomethylamino)-1-(3-pyridyl)-1-butanone; 1-nitronaphthalene; 1,1-dichloroethylene; 1,2-dibromoethane; TAG-extraction; chylomicron; SMCFA-blood-pool; propanoate; butyrate; valeric acid; hexanoic acid; heptylic acid; octanoic acid; nonanoic acid; decanoic acid; undecylic acid; NEFA blood pool in; glucose; linoleate; linolenate; phytanic acid; histidine; isoleucine; leucine; lysine; methionine; phenylalanine; threonine; tryptophan; valine; H2O; O2; VLDL; HDL; LDL; chylomicron remnant; VLDL remnant; HDL remnant; LDL remnant; NEFA blood pool out; CO2; alanine; asparagine; glutamine; tyrosine; cysteine; arginine; glycine; proline; serine; aspartate; glutamate; Pi; NH3; sulfate; urate; Fe2+; Na+; HCO3-; H+; zinc; K+; Ca2+; choline; ethanolamine; glycerol; acetate; ornithine; sulfite; phospholipids extracellular pool; methylimidazoleacetic acid; 4-aminobutyrate; dopamine; noradrenaline; 5-hydroxy-L-tryptophan; adrenaline; Fe3+; D-aspartate; D-alanine; ethanol; 5-formyl-THF; PNP; lactose; H2S; 1-methylnicotinamide; thiamin-P; thiamin-PPP; heme; dihydroneopterin; biotin; biocytin; heparan sulfate proteoglycan; keratan sulfate I; keratan sulfate I, degradation product 1; keratan sulfate II (core 2-linked); keratan sulfate II (core 4-linked); chondroitin sulfate A (GalNAc4S-GlcA) proteoglycan; chondroitin sulfate B - dermatan sulfate (IdoA2S-GalNAc4S) proteoglycan; chondroitin sulfate C (GalNAc6S-GlcA) proteoglycan; chondroitin sulfate D (GlcNAc6S-GlcA2S) proteoglycan; chondroitin sulfate E (GalNAc4,6diS-GlcA) proteoglycan; hyaluronate; hyaluronan biosynthesis, precursor 1; de-Fuc form of PA6; PA6; n2m2nmasn; sialyl-Tn antigen; disialyl-T antigen; estradiol-17beta 3-glucuronide; LPL; sarcosine; acetoacetate; pyruvate; (R)-3-hydroxybutanoate; L-lactate; D-lactate; mannose; xylitol; fructose; galactose; ADP-ribose; nicotinate; riboflavin; pyridoxine; pantothenate; folate; retinol; iodide; nitrite; chloride; alpha-tocopherol; alpha-tocotrienol; gamma-tocopherol; gamma-tocotrienol; ITP; dITP; hemoglobin; ascorbate; thiamin; hydrogen-cyanide; homoserine; lepidimoide; leukotriene F4; malonate.
Boundary reactions, extracellular, both ways: oxalate; chitin-component; lipoic acid; glucosamine; selenate; 2-acetyl-1-alkyl-sn-glycero-3-phosphocholine; 1-organyl-2-lyso-sn-glycero-3-phosphocholine; citrulline; apoC-lys; D-xylose; glycophosphatidylinositol-(GPI)-anchored-protein-precursor; 10-formyl-THF; 10-formyl-THF-glu(5); 10-formyl-THF-glu(6); 10-formyl-THF-glu(7); fatty acid-retinol pool; 13-cis-retinoyl-glucuronide; 24R,25-dihyoxyvitamin D2; (24R)-24,25-dihydroxycalciol; 4-nitrocatechol; 25-hydroxyvitamin D2; calcidiol; 2-hydroxybutyrate; 2-methylcitrate; 3,4-dihydroxyphenylethyleneglycol; L-dopa; cGMP; L-3-amino-isobutanoate; D-3-amino-isobutanoate; 4-hydroxy-debrisoquine; 4-hydroxyphenylacetate; isocaproic-aldehyde; 4-hydroxy-tolbutamide; 4-nitrophenyl-sulfate; 4-pyridoxate; 5-alpha-dihydrotestosterone; 5alpha-dihydrotestosterone-glucuronide; 5alpha-dihydrotestosterone-sulfate; pentaglutamyl-folate(DHF); 5-hydroxy-omeprazole; 5-methyl-THF; pentaglutamyl-folate(THF); hexaglutamyl-folate(DHF); 6beta-hydroxytestosterone; hexaglutamyl-folate(THF); heptaglutamyl-folate(DHF); heptaglutamyl-folate(THF); L-arabitol; acetaldehyde; acetone; type III A glycolipid; type IIIAb; N-acetylglucosamine; acetylcholine; sialyl(1,3)-sialyl(2,6)-galactosylgloboside; sialyl(2,3)-sialyl(2,6)-galactosylgloboside; 3,8-LD1; disialylgalactosylgloboside; VI3NeuAc-nLc6Cer; adenine; adenosine; ADP; ADP-ribose-2-phosphate; etiocholan-3alpha-ol-17-one 3-glucuronide; 1-alkyl-2-lysoglycerol-3-phosphocholine; AKG; beta-alanine; aldosterone; AMP; androsterone; androsterone-glucuronide; antipyrine; alpha-pinene-oxide; (+)-alpha-pinene; 20alpha-hydroxy-4-pregnen-3-one; aquacob(III)alamin; L-arabinose; bilirubin-bisglucuronoside; bilirubin-monoglucuronoside; bilirubin; cAMP; beta-carotene; (-)-trans-carveol; calcitroic acid; cys-gly; cholate; glycocholate; taurocholate; glycochenodeoxycholate; taurochenodeoxycholate; cholesterol; citrate; CMP; CO; coumarin; creatine; cytosine; L-carnitine; cortisol; corticosterone; cytidine; deoxycytidine; deoxyadenosine; 5-deoxyadenosine; debrisoquin; deoxyguanosine; dehydroascorbic acid; dehydroepiandrosterone sulfate; dihydrofolate; digalactosylceramidesulfate; deoxyinosine; edaravone; 2,6-dimethylheptanoyl-carnitine; dopamine-3-O-sulfate; deoxyribose; deoxyuridine; aflatoxin B1-exo-8,9-epoxide; ebastine; hydroxylated-ebastine; estradiol-17beta; 16-glucuronide-estriol; estrone-glucuronide; estrone 3-sulfate; formate; III3Fuc-nLc6Cer; glycolipid; fucacgalfucgalacglcgalgluside heparan sulfate; IV3NeuAc,III3Fuc-nLc4Cer; IV3Neu5Ac,III4Fuc-Lc4Cer; fucfuc132galacglcgal14acglcgalgluside heparan sulfate; fucfucfucgalacglc13galacglcgal14acglcgalgluside heparan sulfate; fucfucfucgalacglcgal14acglcgalgluside heparan sulfate; lacto-N-fucopentaosyl-III-ceramide; fucgalfucgalacglcgalgluside heparan sulfate; fucosyl-galactosylgloboside; 6-deoxy-L-galactose; gal-glcnac-gal-globoside; galfuc12gal14acglcgalgluside heparan sulfate; galfucgalacglcgal14acglcgalgluside heparan sulfate; galgalfucfucgalacglcgalacglcgal14acglcgalgluside heparan sulfate; galgalgalthcrm heparan sulfate; globoside; GD1beta; (5-L-glutamyl)-L-amino acid; GD1c; GDP; betaine; glycerate; GMP; GP1c.
Boundary reactions, extracellular, both ways: GP1calpha; GQ1b; GQ1balpha; guanosine; GT1a; GSSG; GSH; GTP; guanine; H2O2; 4-hydroxy-17beta-estradiol; umbelliferone; 6-hydroxypaclitaxel; hypoxanthine; IDP; IMP; inositol; inosine; cystine; leukotriene A4; leukotriene B4; leukotriene C4; LTD4; leukotriene E4; limonene; maltose; maltotriose; methanol; L-metanephrine; 3-mercaptolactate-cysteine-disulfide; methylglyoxal; NAD+; NADP+; nicotinamide; nifedipine; hydroxy-nifedipine; NO; norepinephrine sulfate; O2-; 9-O-acetylated-GD3; 9-O-acetylated-GT3; hydroxide; omeprazole; (1R,2S)-naphthalene 1,2-oxide; L-lysine; perillyl alcohol; phenylacetylglutamine; phylloquinone; progesterone; D-proline; prostaglandin D2; prostaglandin E1; prostaglandin E2; prostaglandin F2alpha; pyridoxamine; pyridoxal; ribitol; retinoate; retinoyl-glucuronide; ribose; D-serine; (S)-3-sulfolactate; sphingosylphosphorylcholine; sphinganine-1-phosphate; sphingosine-1-phosphate; serotonin; starch structure 1; starch structure 2; succinate; sucrose; D-tagatose; taurine; paclitaxel; thiocyanate; THF; thymine; thymidine; thyroxine; tolbutamide; trehalose; triiodothyronine; 3,5,3-triiodothyronine-4-sulfate; testosterone; testosterone glucuronide; testosterone sulfate; thiosulfate; thromboxane A2; tyramine-O-sulfate; UDP; UMP; uracil; urea; uridine; UTP; vitamin D2; vitamin D3; 12-hydroxydodecanoic acid; 14-hydroxytetradecanoic acid; 16-hydroxyhexadecanoic acid; 19-hydroxytestosterone; galactosylglycerol; maltodecaose; phenylacetylglycine; XTP; itaconate; estriol; etiocholanolone; D-ornithine; D-arginine; ADP-glucose; ADP-mannose; D-ribulose; creatinine; glucose-1,6-bisphosphate; hyodeoxycholate; glycodeoxycholate; L-iduronic acid; 4-nitrophenyl-phosphate; 5-L-gamma-glutamyl; agmatine; D-glucitol; G00022; G00032; G00086; N-acetyl-D-mannosamine; orotate; pyridoxal-phosphate; spermine dialdehyde; xanthurenate; homovanillate; G00040; G00079; G00082; G00083; V3(NeuAc)2-Gb5Cer; n5m2masn; coproporphyrin I; coproporphyrin III; gpi; dgpi; dem2emgacpail; glcnac-alpha-1,4-core 2; 3-deoxy-D-glycero-D-galacto-2-nonulosonic acid; eumelanin; core 5; core 7; core 8; mem2emgacpail; 4-hydroxyretinoic acid; m3gacpail.
Boundary reactions, extracellular, both ways: spermine; dolichol; glycogen; albumin; 1 Acyl Phosphoglycerol; Fatty Acid 9-Cis-Retinol; adrenic acid; eicosanoate; arachidonate; ATP; Beta-Tocopherol; DPA; ceramide-1P pool; DHA; 1,2-diacylglycerol-LD-TAG pool; (4Z,7Z,10Z,13Z,16Z)-DPA; dihomo-gamma-linolenate; omega-3-arachidonic acid; elaidate; Ley Glycolipid; Leb Glycolipid; (S)-Glycerate; glycogenin G4G7; Glycogen, Structure 4 (Glycogenin-1,6-{2[1,4-Glc], [1,4-Glc]}); Glycogen, Structure 5 (Glycogenin-2[1,4-Glc]); palmitate; palmitolate; cerotic acid; histamine; margaric acid; lignocerate; (6Z,9Z)-octadecadienoic acid; gamma-linolenate; 2-lysolecithin pool; 1-acylglycerol-3P-LD-TG1 pool; nervonic acid; stearate; oleate; PC-LD pool; PE-LD pool; PG-CL pool; Phytanate; PS-LD pool; pentadecylic acid; Fatty Acid Retinol; 9-cis-retinol; 11-cis-retinol; R Total; R Total 2 Position; R Total 3 Position; stearidonic acid; TAG-VLDL pool; (6Z,9Z,12Z,15Z,18Z,21Z)-THA; (9Z,12Z,15Z,18Z,21Z)-TPA; (6Z,9Z,12Z,15Z,18Z)-TPA; (9Z,12Z,15Z,18Z)-TTA; EPA; myristic acid; Tyr-194 Of Apo-Glycogenin Protein (Primer For Glycogen Synthesis); cis-vaccenic acid; Cholesterol Ester; cholesterol-ester pool; cholest-5-ene-3beta,7alpha,24(S)-triol; cholest-5-ene-3beta,7alpha,25-triol; cholest-5-ene-3beta,7alpha,27-triol; 4-aminobutanal; 6-[(1S,2R)-1,2-dihydroxy-3-triphosphooxypropyl]-7,8-dihydropterin; CTP; dGMP; dGTP; glycerone; DHAP; dTMP; dTTP; FAD; formaldehyde; glucose-1-phosphate; isomaltose; 3-keto-beta-D-galactose; lactose-6-phosphate; 3-ketolactose; gamma-glutamyl-beta-cyanoalanine; uroporphyrinogen I; coproporphyrinogen I; gamma-glutamyl-3-aminopropiononitrile; GM2; GM1; PRPP; UDP-glucose; prostaglandin H2; prostaglandin I2; CDP; dTDP; L-3-cyanoalanine; antichymotrypsin; antitrypsin; apoA1; fibrinogen; haptoglobin; plasminogen; prothrombin; m00186s; chitobiose; Chenodeoxycholate; taurolithocholate; glycolithocholate; tauroursodeoxycholate; glycoursodeoxycholate; sulfochenodeoxycholate; Gm4-Pool; glutathionyl-leukotriene C4; S-glutathionyl-2-4-dinitrobenzene; S-glutathionyl-ethacrynic acid; lithocholate; ursodeoxycholate; sulfoglycolithocholate; sulfotaurolithocholate; reverse triiodthyronine; thromboxane B2; prostaglandin A1; prostaglandin A2; prostaglandin B1; prostaglandin B2; prostaglandin C1; prostaglandin C2; prostaglandin D1; prostaglandin D3; prostaglandin E3; prostaglandin F1alpha; prostaglandin F2beta; prostaglandin G2; malonyl-CoA; eicosanoyl-CoA; CoA; 3-oxodocosanoyl-CoA; spermine monoaldehyde; spermidine monoaldehyde 2; spermidine dialdehyde; hypothiocyanite; spermidine monoaldehyde 1; Maltopentaose; beta-casomorphin; beta-casomorphin (1-6); neocasomorphin; neocasomorphin (1-5); apelin-13; apelin-(1-12); Maltoheptaose; maltononaose; Cyanosulfurous Acid Anion.
Boundary reactions, extracellular, both ways: Cyanate; 2,3-cyclic-UMP; 3-UMP; kinetensin; kinetensin 1-7; kinetensin 1-8; neuromedin N; neuromedin N(1-4); kinetensin 1-3; kinetensin 4-8; N-acetyl-seryl-aspartyl-lysyl-proline; N-acetyl-seryl-aspartate; lysyl-proline; hypochlorite; nitryl-chloride; gamma-CEHC-glucuronide; gamma-carboxyethyl-hydroxychroman; UDP-galactose; ceramide pool; D-galactosyl-N-acylsphingosine; alloxan; CDP-ethanolamine; 1,2-Diacyl-Sn-Glycerol (Didodecanoyl, N-C12:0); alpha-CEHC-glucuronide; 3-carboxy-alpha-chromanol; hepoxilin A3; 3-Hydroxy Butyryl Carnitine; 3-Hydroxydodecanoylcarnitine; 3-Hydroxydecanoylcarnitine; 3-Hydroxyhexadecenoylcarnitine; 3-Hydroxyhexadecanoylcarnitine; 3-Hydroxy-Isovaleryl Carnitine; 3-Hydroxyoctadecadienoylcarnitine; 3-Hydroxyoctadecanoyl Carnitine; 3-Hydroxy-Octadecenoyl Carnitine; 3-Hydroxy-Tetradecanoyl Carnitine; 3-Hydroxy Tetradecenoyl-7-Carnitine; 3-Hydroxy Trans7,10-Hexadecadienoyl Carnitine; 3-Hydroxy Trans5,8Tetradecadienoyl Carnitine; Decenoyl Carnitine; Decanoyl Carnitine; Sebacoyl Carnitine; Dodecanedioyl Carnitine; Hexadecanedioic Acid Mono-L-Carnitine Ester; Malonyl Carnitine; O-butanoylcarnitine; Succinyl Carnitine; Tiglyl Carnitine; Glutaryl Carnitine; Hexanoyl Carnitine; Adipoyl Carnitine; Octenoyl Carnitine; L-octanoylcarnitine; Suberyl Carnitine; Dodecenoyl Carnitine; Lauroyl Carnitine; Decadienoyl Carnitine; cis-erucic acid; behenic acid; Docosanedioicacid; Isovaleryl Carnitine; Tetradecadienoyl Carnitine; Tetradecenoyl Carnitine; trans-4-hydroxy-L-proline; cobamide-coenzyme; D-Alanyl-D-Alanine; Beta-Glucans; carnosine; 3alpha,12alpha-dihydroxy-5beta-cholanate; Beta Glucan-Glycocholate Complex; Beta Glucan-Taurocholic Acid Complex; Beta Glucan-Taurodeoxycholic Acid Complex; Glycyl-Glycine; Glycylsarcosine; Gums; Guar Gum-Deoxyxholic Acid Complex; Guar Gum-Glycocholate Complex; Guar Gum-Taurocholic Acid Complex; Leucyl-Glycine; Leucylleucine; Pectin; Pectin-Deoxycholic Acid Complex; Pectin-Glycocholate Complex; Pectin-Taurocholic Acid Complex; Psyllium; Psillium-Glycocholic Acid Complex; Psyllium-Taurocholic Acid Complex; Psyllium-Taurodeoxycholic Acid Complex; S-Sulfo-L-Cysteine; taurodeoxycholate; cysteamine; dephospho-CoA; FMN; hypotaurine; phosphopantetheine; pantetheine; ubiquinone; ubiquinol; 4-hydroxyphenylpyruvate; 3-methyl-2-oxobutyrate; 2-oxo-3-methylvalerate; 4-methyl-2-oxopentanoate; 5-methylthioadenosine; 5-oxoproline; SAH; AICAR; anthranilate; N-carbamoyl-L-aspartate; 2-phospho-D-glycerate; 5-hydroxyindoleacetate; 3-ureidopropionate; phosphocholine; L-cystathionine; dCMP; dimethylglycine; ethanolamine-phosphate; sn-glycerol-3-PC; glyceraldehyde; guanidinoacetate; homocysteine; isocitrate; 4-hydroxy-2-quinolinecarboxylic acid; L-2-aminoadipate; kynurenine; PEP; quinolinate; xanthosine-5-phosphate; xanthosine; 3-phospho-D-glycerate; 3-hydroxyanthranilate; UDP-glucuronate; 3-hydroxy-L-kynurenine; nicotinate ribonucleotide; orotidine-5-phosphate; sn-glycerol-3-phosphate; argininosuccinate; O-acetylcarnitine; O-propanoylcarnitine; (6Z,9Z)-octadecadienoylcarnitine; octadecenoylcarnitine(5); stearoylcarnitine; L-palmitoylcarnitine; palmitoleoyl-carnitine; 3-Methyl-Thio-Propionate; 8,9-EET; 12(S)-HPETE; 15(S)-HPETE; 15-Keto-Prostaglandin F2A; 21-Hydroxypregnenolone; 2-oxoadipate.
Boundary reactions, extracellular, both ways: 4-hydroxyphenyllactate; 3-hydroxyisobutyrate; hydracrylate; 3-(3-Hydroxy-Phenyl)Propionate Hydroxy Derivative Glucuronide; 3-Methylhistidine; 3-ureidoisobutyrate; 4-acetamidobutanoate; gamma-butyrobetaine; dihydrothymine; 5,6-Dihydrouracil; 5(S)-HPETE; provitamin D3; Acetyl-Glycine; Acetyl-L-Lysine; N-acetylornithine; Acetyl-Threonine; Adipic Acid; 2-Hydroxyadipic Acid; SAM; 19-Hydroxyandrost-4-Ene-3,17-Dione; O-Arachidonoyl Ethanolamine; biliverdin; (S)-2-aminobutanoate; N-acetylmethionine; 13(S)-HPODE; 5(S)-HETE; prostaglandin J2; lipoxin A4; lipoxin B4; anandamide; 5,6-EET; 11,12-EET; 14,15-EET; 9(10)-EpOME; 12(13)-EpOME; 6-oxo-prostaglandin F1alpha; 5beta-cholestane-3alpha,7alpha,12alpha,24s,25-pentol; 8-Dehydrocholesterol; N-acetyl-L-alanine; N-acetyl-L-asparagine; beta-hydroxy-beta-methylbutyrate; 3-O-methyldopa; 6-trans-LTB4; 15(S)-HETrE; 15-deoxy-PGD2; androsterone sulfate; 5,12,20-TriHETE; 15(S)-HEPE; leukotriene B5; 14,15-DiHETE; cortisone; C12:0-Ethanolamide, Didecanoyl Ethanolamide; Dihomo-Gamma-Linolenoyl Ethanolamide; Docosahexaenoyl Ethanolamide; Docosatetraenoyl Ethanolamide (22:4, Delta 7, 10, 13, 16); Dodecanedioic Acid; (9E)-octadecenoylcarnitine; N-formimino-L-glutamate; methylmalonate; Heptadecanoyl Thanolamide (C17:0); Hexadecenoyl Ethanolamide, C16:1-Ethanolamide (Delta 9); Hexadecanediocacid; homogentisate; Homocarnosine; Homocitrulline; hexanoyl-CoA; 20-COOH-LTB4; 20-OH-LTB4; Linoleoyl Ethanolamide; linoleic-carnitine; L-pipecolate; 1-Arachidonoyl Glycerol; 1-Linoleoylglycerol; 1-Oleoylglycerol; 1-Palmitoylglycerol; 1-Stearoylglycerol; (R)-mevalonate; inositol-1-phosphate; N-acetyl-L-aspartate; N-(omega)-hydroxyarginine; Oleoyl Ethanolamide; 1-Arachidonoylglycerophosphoinositol; 1-Palmitoylglycerophosphoinositol; 1-Stearoylglycerophosphoinositol; 2-Linoleoylglycerophosphocholine; 2-Oleoylglycerophosphocholine; 2-Palmitoylglycerophosphocholine; 2-Stearoylglycerophosphocholine; 1-Arachidonoyl-Glycero-3-Phosphocholine; 1-Docosahexaenoylglycerophosphocholine; 1-Eicosadienoylglycerophosphocholine (Delta 11,14); 1-Eicosatrienoylglycerophosphocholine (Delta 11, 14, 17); 1-Heptadecanoylglycerophosphocholine; 1-Linoleoylglycerophosphocholine (Delta 9,12); 1-Myristoylglycerophosphocholine; 1-Pentadecanoylglycerophosphocholine, Sn1-Lpc (15:0); 1-Octadeca-Trienoylglycerophosphocholine, Sn1-Lpc (18:3, Delta 9, 12, 15); 1-Octadeca-Trienoylglycerophosphocholine, Sn1-Lpc (18:3, Delta 6, 9, 12); 1-Nonadecanoylglycerophosphocholine, Sn1-Lpc (19:0); 1-Eicosenoylglycerophosphocholine (Delta 11) ,Sn1-Lpc (20:1); 1-Dihomo-Linolenoylglycerophosphocholine (20:3, Delta 8, 11, 14), Lysopc A C20:3; 1-Eicosatetraenoylglycerophosphocholine (Delta 8, 11, 14, 17), Sn1-Lpc (20:4); 1-Eicosapentenoylglycerophosphocholine (Delta 5, 8, 11, 14, 17), Sn1-Lpc (20:5); 1-Docosatetraenoylglycerophosphocholine (Delta 7, 10, 13, 16), Sn1-Lpc (22:4); 1-Docosapentenoylglycerophosphocholine (Delta 7, 10, 13, 16, 19), Sn1-Lpc (22:5)-W3; 1-Docosapentenoylglycerophosphocholine (Delta 4, 7, 10, 13, 16), Sn1-Lpc (22:5)-W6; 1-Docosahexenoylglycerophosphocholine (Delta 4, 7, 10, 13, 16, 19), Sn1-Lpc (22:6); 1-Lignocericylglycerophosphocholine (24:0), Lysopc A C24; Lysopc A C26:1 (Delta 5); Lysopc A C28:0; Lysopc A C28:1 (Delta 5); 1-Oleoylglycerophosphocholine (Delta 9); 1-Palmitoylglycerophosphocholine; 1-Palmitoleoylglycerophosphocholine (Delta 9); 1-Stearoylglycerophosphocholine; L-hydroxylysine; 1-Didecanoylglycerophosphoethanolamine (C12:0 Pe); 1-Tridecanoylglycerophosphoethanolamine (C13:0 Pe); 1-Myristoylglycerophosphoethanolamine (C14:0 Pe); 1-Pentadecanoylglycerophosphoethanolamine (C15:0 Pe); 1-Hexadecenoylglycerophosphoethanolamine (C16:1 Pe, Delta 9); 1-Heptadecanoylglycerophosphoethanolamine (C17:0 Pe); 1-Eicosatrienoylglycerophosphoethanolamine (Delta 11, 14, 17), Lpe (20:3); 1-Docosatetraenoyglycerophosphoethanolamine (22:4, Delta 7, 10, 13, 16); 1-Docosahexenoylglyceroethanolamine (Delta 4, 7, 10, 13, 16, 19), Lpe (22:6); 2-Linoleoylglycerophosphoethanolamine; 1-Arachidonoyl-Sn-Glycero-3-Phosphoethanolamine; 1-Dihomo-Linolenoylglycerophosphoethanolamine (20:3, Delta 8, 11, 14); 1-Linoleoylglycerophosphoethanolamine (Delta 9,12); Pentadecanoyl Thanolamide (C15:0); 1-Oleoylglycerophosphoethanolamine (Delta 9); 1-Palmitoylglycerophosphoethanolamine; 1-Stearoylglycerophosphoethanolamine; Palmitoylethanolamide; saccharopine; Sebacicacid; Sm (D18:0/24:1), Sphingomyelin; Sm (D18:1/14:0), Sphingomyelin; Sm (D18:1/15:0), Sphingomyelin; Sm (D18:1/16:0), Sphingomyelin; Sm (D18:1/16:1), Sphingomyelin; Sm (D18:1/17:0), Sphingomyelin; Sm (D18:1/18:0), Sphingomyelin; Sm (D18:1/18:1), Sphingomyelin; Sm (D18:1/20:0), Sphingomyelin; Sm (D18:1/20:1), Sphingomyelin; Sm (D18:1/21:0), Sphingomyelin; Sm (D18:1/22:0), Sphingomyelin; Sm (D18:1/22:1), Sphingomyelin; Sm (D18:1/23:0), Sphingomyelin.